Transport in an organism or community that the file does not name
Subsystem of SRR9205809.asm1 (Gibbons-Lab/2021_microbiome_course_data), a genome-scale metabolic model of an organism or community that the file does not name. It holds 106 reactions and 55 genes.
The model file names no subsystems; reactions are grouped by the subsystem or pathway that their identifiers have in BiGG, VMH, KEGG or MetaCyc, so a group may be only a fragment of its pathway.

1. 3 methylbutanoic acid transport H symport (3MBAt6)
   3 methylbutanoic acid [cytosol] + H+ [cytosol] <=> 3 methylbutanoic acid [extracellular space] + H+ [extracellular space]

2. Trans-4-Hydroxy-L-proline transport (transport mechanism unknown - evidence from biolog data) (4HPRO_LT_Et)
   Trans 4 Hydroxy L proline [extracellular space] <=> Trans 4 Hydroxy L proline [cytosol]

3. N-Acetyl-D-glucosamine transport via PEP:Pyr PTS (ACGApts)
   N-Acetyl-D-glucosamine [extracellular space] + Phosphoenolpyruvate [cytosol] => N-Acetyl-D-glucosamine 6-phosphate [cytosol] + Pyruvate [cytosol]
   Genes: k141_52_62
   MetaNetX MNXR95253

4. Galactose transport via PTS (GALpts)
   D-Galactose [extracellular space] + Phosphoenolpyruvate [cytosol] <=> D-Galactose 6-phosphate [cytosol] + Pyruvate [cytosol]
   Genes: k141_52_62

5. L-alanine transport via ABC system (ALAabc)
   L-Alanine [extracellular space] + ATP [cytosol] + H2O [cytosol] => ADP [cytosol] + L-Alanine [cytosol] + H+ [cytosol] + Phosphate [cytosol]
   Genes: k141_46_130 or k141_48_121 or k141_8_19
   MetaNetX MNXR95703

6. ARBT6Pt
   Arbutin 6-phosphate [extracellular space] <=> Arbutin 6-phosphate [cytosol]

7. Arbutin transport via PEPPyr PTS (ARBTpts)
   Arbutin [extracellular space] + Phosphoenolpyruvate [cytosol] => Arbutin 6-phosphate [cytosol] + Pyruvate [cytosol]
   Genes: k141_52_62
   Rhea 34943, 34944; MetaNetX MNXR95932

8. L-arabinose transport via proton symport (ARBt2r)
   L-Arabinose [extracellular space] + H+ [extracellular space] => L-Arabinose [cytosol] + H+ [cytosol]
   Genes: k141_48_410
   MetaNetX MNXR95936

9. L-aspartate transport via ABC system (ASPabc), EC 3.6.3.21
   L-Aspartate [extracellular space] + ATP [cytosol] + H2O [cytosol] => ADP [cytosol] + L-Aspartate [cytosol] + H+ [cytosol] + Phosphate [cytosol]
   Genes: k141_46_130 or k141_48_121 or k141_48_68
   Rhea 29039, 29040; MetaNetX MNXR96103

10. Calcium efflux  via ABC system (CA2abc1), EC 3.6.3.8
   ATP [cytosol] + Calcium [cytosol] + H2O [cytosol] => ADP [cytosol] + Calcium [extracellular space] + H+ [cytosol] + Phosphate [cytosol]
   Genes: k141_49_12
   Rhea 18105, 18106; MetaNetX MNXR96435

11. Cadmium transport out via ABC system (CD2abc1), EC 3.6.3.3, 3.6.3.46
   ATP [cytosol] + Cadmium [cytosol] + H2O [cytosol] => ADP [cytosol] + Cadmium [extracellular space] + H+ [cytosol] + Phosphate [cytosol]
   Genes: k141_35_93 or k141_48_417
   Rhea 12132, 12133; MetaNetX MNXR96495

12. Cadminum transport out via antiport (CD2t4)
   Cadmium [cytosol] + H+ [extracellular space] + Potassium [extracellular space] => Cadmium [extracellular space] + H+ [cytosol] + Potassium [cytosol]
   Genes: k141_35_34
   MetaNetX MNXR96498

13. Choline transport via ABC system (CHLabc)
   ATP [cytosol] + Choline [extracellular space] + H2O [cytosol] => ADP [cytosol] + Choline [cytosol] + H+ [cytosol] + Phosphate [cytosol]
   Genes: k141_46_62 or k141_66_110
   Rhea 38715, 38716; MetaNetX MNXR96691

14. L-cysteine transport via ABC system (CYSabc), EC 3.6.3.21
   ATP [cytosol] + L-Cysteine [extracellular space] + H2O [cytosol] => ADP [cytosol] + L-Cysteine [cytosol] + H+ [cytosol] + Phosphate [cytosol]
   Genes: k141_27_202 or k141_46_130 or k141_48_121
   Rhea 29783, 29784; MetaNetX MNXR97025

15. Major Facilitator(MFS) TCDB:2.A.1.14.6 (Clt)
   Chloride [extracellular space] <=> Chloride [cytosol]
   Genes: k141_66_45
   Rhea 29823, 29824; MetaNetX MNXR96797

16. D-alanine transport via proton symport (DALAt2r)
   D-Alanine [extracellular space] + H+ [extracellular space] => D-Alanine [cytosol] + H+ [cytosol]
   Genes: k141_48_382
   Rhea 28903, 28904; MetaNetX MNXR97135

17. Dodecanoate transport via proton symport (DDCAt2pp)
   Dodecanoate (n-C12:0) [periplasm] + H+ [periplasm] => Dodecanoate (n-C12:0) [cytosol] + H+ [cytosol]
   MetaNetX MNXR97210

18. Dihydroxyacetone transport via facilitated diffusion (DHAt)
   Dihydroxyacetone [extracellular space] <=> Dihydroxyacetone [cytosol]
   Genes: k141_30_149
   MetaNetX MNXR97367

19. Diacetyl diffusion (DIACTt)
   Diacetyl [cytosol] <=> Diacetyl [extracellular space]

20. D-serine transport via proton symport (DSERt2)
   H+ [extracellular space] + D-Serine [extracellular space] => H+ [cytosol] + D-Serine [cytosol]
   Genes: k141_48_382
   MetaNetX MNXR97798

21. Ethanolamine transport inout via proton symport (ETHAt6)
   Ethanolamine [extracellular space] + H+ [extracellular space] => Ethanolamine [cytosol] + H+ [cytosol]
   MetaNetX MNXR97975

22. Iron (II) transport via ABC system (FE2abc)
   ATP [cytosol] + Fe2+ [extracellular space] + H2O [cytosol] => ADP [cytosol] + Fe2+ [cytosol] + H+ [cytosol] + Phosphate [cytosol]
   Genes: k141_48_260 or k141_52_44
   MetaNetX MNXR99504

23. Iron (III) transport via ABC system (FE3abc), EC 3.6.3.30
   ATP [cytosol] + Iron (Fe3+) [extracellular space] + H2O [cytosol] => ADP [cytosol] + Iron (Fe3+) [cytosol] + H+ [cytosol] + Phosphate [cytosol]
   Genes: k141_30_23 or k141_35_88 or k141_48_259 or k141_48_260 or (k141_30_23 and k141_48_259) or (k141_46_130 and k141_8_19) or (k141_48_259 and k141_48_260)
   Rhea 12332, 12333; MetaNetX MNXR99525

24. Iron  III  dicitrate transport via ABC system (FEDCabc)
   ATP [cytosol] + 2 Citrate [extracellular space] + Iron (Fe3+) [extracellular space] + H2O [cytosol] => ADP [cytosol] + 2 Citrate [cytosol] + Iron (Fe3+) [cytosol] + H+ [cytosol] + Phosphate [cytosol]
   Genes: k141_48_215 or k141_48_259 or (k141_35_88 and k141_48_259)
   MetaNetX MNXR99538

25. Formate transport in via proton symport (FORt2)
   Formate [extracellular space] + H+ [extracellular space] => Formate [cytosol] + H+ [cytosol]
   Genes: k141_27_169
   MetaNetX MNXR99621

26. D-fructose transport via PEP:Pyr PTS (FRUpts)
   D-Fructose [extracellular space] + Phosphoenolpyruvate [cytosol] => D-Fructose 1-phosphate [cytosol] + Pyruvate [cytosol]
   Genes: k141_52_62
   MetaNetX MNXR99661

27. D-fructose transport in via proton symport (periplasm) (FRUt3)
   D-Fructose [periplasm] + H+ [periplasm] => D-Fructose [cytosol] + H+ [cytosol]
   Genes: k141_48_410
   MetaNetX MNXR99664

28. Galactitol transport via PEP:Pyr PTS (GALTpts)
   Galactitol [extracellular space] + Phosphoenolpyruvate [cytosol] => Galactitol 1-phosphate [cytosol] + Pyruvate [cytosol]
   Genes: k141_52_62
   MetaNetX MNXR100018

29. D-Galacturonate transport (transport mechanism unknown - evidence from biolog data) (GALUR_Et)
   D-Galacturonate [extracellular space] <=> D-Galacturonate [cytosol]

30. D-galacturonate transport via proton symport, reversible (GALURt2r)
   D-Galacturonate [extracellular space] + H+ [extracellular space] => D-Galacturonate [cytosol] + H+ [cytosol]
   Genes: k141_30_209
   MetaNetX MNXR100020

31. D galactose transport in via proton symport (GALt2)
   D-Galactose [extracellular space] + H+ [extracellular space] => D-Galactose [cytosol] + H+ [cytosol]
   Genes: k141_37_19 or k141_48_410
   Rhea 29019, 29020; MetaNetX MNXR100026

32. D-glucosamine transport via PEP:Pyr PTS (GAMpts)
   D-Glucosamine [extracellular space] + Phosphoenolpyruvate [cytosol] => D-Glucosamine 6-phosphate [cytosol] + Pyruvate [cytosol]
   Genes: k141_52_62
   MetaNetX MNXR100034

33. D-glucuronate transport via proton symport, reversible (GLCURt2r)
   D-Glucuronate [extracellular space] + H+ [extracellular space] => D-Glucuronate [cytosol] + H+ [cytosol]
   Genes: k141_30_209 or k141_30_77
   Rhea 28955, 28956; MetaNetX MNXR100234

34. D-glucose transport via PEP:Pyr PTS (GLCpts)
   D-Glucose [extracellular space] + Phosphoenolpyruvate [cytosol] => D-Glucose 6-phosphate [cytosol] + Pyruvate [cytosol]
   Genes: k141_52_62
   MetaNetX MNXR100237

35. L-glutamine transport via ABC system (GLNabc), EC 3.6.3.21
   ATP [cytosol] + L-Glutamine [extracellular space] + H2O [cytosol] => ADP [cytosol] + L-Glutamine [cytosol] + H+ [cytosol] + Phosphate [cytosol]
   Genes: k141_27_202 or k141_46_130 or k141_48_121 or k141_48_68 or k141_65_56
   Rhea 29895, 29896; MetaNetX MNXR100258

36. Glucan transport via ATP transporter (GLUCAN2abc)
   ATP [cytosol] + Beta-1,3/1,4-glucan (Barley, n=6, Glc beta1->3,4 Glc) [extracellular space] + H2O [cytosol] => ADP [cytosol] + Beta-1,3/1,4-glucan (Barley, n=6, Glc beta1->3,4 Glc) [cytosol] + H+ [cytosol] + Phosphate [cytosol]
   MetaNetX MNXR100279

37. Glucan transport via ATP transporter (GLUCANabc)
   ATP [cytosol] + Beta-1,3/1,4-glucan (Barley, n=4, Glc beta1->3,4 Glc) [extracellular space] + H2O [cytosol] => ADP [cytosol] + Beta-1,3/1,4-glucan (Barley, n=4, Glc beta1->3,4 Glc) [cytosol] + H+ [cytosol] + Phosphate [cytosol]
   MetaNetX MNXR100280

38. L-glutamate transport via ABC system (GLUabc), EC 3.6.3.21
   ATP [cytosol] + L-Glutamate [extracellular space] + H2O [cytosol] => ADP [cytosol] + L-Glutamate [cytosol] + H+ [cytosol] + Phosphate [cytosol]
   Genes: k141_46_130 or k141_48_121 or k141_48_68
   Rhea 29035, 29036; MetaNetX MNXR100299

39. Glycerol 3 phosphate transport in via proton symport (GLY3Pt2)
   Glycerol 3-phosphate [extracellular space] + H+ [extracellular space] => Glycerol 3-phosphate [cytosol] + H+ [cytosol]
   Genes: k141_66_118
   MetaNetX MNXR100309

40. Glycine betaine transport via ABC system (GLYBabc)
   ATP [cytosol] + Glycine betaine [extracellular space] + H2O [cytosol] => ADP [cytosol] + Glycine betaine [cytosol] + H+ [cytosol] + Phosphate [cytosol]
   Genes: k141_35_88 or k141_46_62 or k141_66_110 or k141_8_19
   Rhea 32783, 32784; MetaNetX MNXR100314

41. Glycerol-3-phosphate : phosphate antiporter (GLYC3Pt6)
   Glycerol 3-phosphate [extracellular space] + Phosphate [cytosol] => Glycerol 3-phosphate [cytosol] + Phosphate [extracellular space]
   Genes: k141_66_118
   Rhea 29015, 29016; MetaNetX MNXR100321

42. Glycine transport via ABC system (GLYabcpp)
   ATP [cytosol] + Glycine [periplasm] + H2O [cytosol] => ADP [cytosol] + Glycine [cytosol] + H+ [cytosol] + Phosphate [cytosol]
   Genes: k141_48_68 or k141_8_19
   MetaNetX MNXR100367

43. Glutathione transport (GTHRDt2_1)
   ATP [cytosol] + Reduced glutathione [extracellular space] + H2O [cytosol] => ADP [cytosol] + Reduced glutathione [cytosol] + H+ [cytosol] + Phosphate [cytosol]
   Genes: k141_27_202 or k141_48_68

44. H2s transport (diffusion) (H2St1)
   Hydrogen sulfide [cytosol] <=> Hydrogen sulfide [extracellular space]
   Genes: none (spontaneous)
   MetaNetX MNXR100494

45. Hexadecanoate transport via proton symport (HDCAt2pp)
   H+ [periplasm] + Hexadecanoate (n-C16:0) [periplasm] => H+ [cytosol] + Hexadecanoate (n-C16:0) [cytosol]
   MetaNetX MNXR100583

46. L-histidine transport via ABC system (HISabc), EC 3.6.3.21
   ATP [cytosol] + H2O [cytosol] + L-Histidine [extracellular space] => ADP [cytosol] + H+ [cytosol] + L-Histidine [cytosol] + Phosphate [cytosol]
   Genes: k141_46_130 or k141_48_121 or k141_66_114
   Rhea 29891, 29892; MetaNetX MNXR100644

47. L-isoleucine transport via ABC system (ILEabc)
   ATP [cytosol] + H2O [cytosol] + L-Isoleucine [extracellular space] => ADP [cytosol] + H+ [cytosol] + L-Isoleucine [cytosol] + Phosphate [cytosol]
   Genes: k141_46_130 or k141_48_121 or k141_8_19
   Rhea 29819, 29820; MetaNetX MNXR100821

48. Inositol transport in via ABC transport (INSTabc)
   ATP [cytosol] + H2O [cytosol] + Myo-Inositol [extracellular space] => ADP [cytosol] + H+ [cytosol] + Myo-Inositol [cytosol] + Phosphate [cytosol]
   Genes: k141_46_130
   MetaNetX MNXR100846

49. Inositol transport in via proton symport (INSTt2)
   H+ [extracellular space] + Myo-Inositol [extracellular space] => H+ [cytosol] + Myo-Inositol [cytosol]
   Genes: k141_48_410
   MetaNetX MNXR100841

50. Potassium ABC transporter (Kabc), EC 3.6.3.10, 3.6.3.12
   ATP [cytosol] + H2O [cytosol] + Potassium [extracellular space] => ADP [cytosol] + H+ [cytosol] + Potassium [cytosol] + Phosphate [cytosol]
   Genes: k141_48_417 or k141_48_418 or (k141_48_417 and k141_48_418) or (k141_48_416 and k141_48_417 and k141_48_418)
   Rhea 16777, 16778; MetaNetX MNXR100657

51. L-leucine transport via ABC system (LEUabc)
   ATP [cytosol] + H2O [cytosol] + L-Leucine [extracellular space] => ADP [cytosol] + H+ [cytosol] + L-Leucine [cytosol] + Phosphate [cytosol]
   Genes: k141_46_130 or k141_48_121 or k141_8_19
   Rhea 29807, 29808; MetaNetX MNXR101054

52. L-leucine transport in via sodium symport (LEUt4rpp)
   L-Leucine [periplasm] + Sodium [periplasm] <=> L-Leucine [cytosol] + Sodium [cytosol]
   Rhea 29263, 29264; MetaNetX MNXR101056

53. Laminoribiose transport via ABC-transporter (LMN2abc)
   ATP [cytosol] + H2O [cytosol] + Laminaribiose [extracellular space] => ADP [cytosol] + H+ [cytosol] + Laminaribiose [cytosol] + Phosphate [cytosol]
   MetaNetX MNXR101099

54. Maltose transport via PEP:Pyr PTS (MALTpts)
   Maltose [extracellular space] + Phosphoenolpyruvate [cytosol] => Maltose 6'-phosphate [cytosol] + Pyruvate [cytosol]
   Genes: k141_52_62
   MetaNetX MNXR101363

55. Malate HNa lactate antiporter (MALt10)
   2 H+ [extracellular space] + L-Lactate [cytosol] + L-Malate [extracellular space] + Sodium [cytosol] => 2 H+ [cytosol] + L-Lactate [extracellular space] + L-Malate [cytosol] + Sodium [extracellular space]
   Genes: k141_49_83
   MetaNetX MNXR101369

56. Mannotriose transport via ABC transporter (MANTRabc)
   ATP [cytosol] + H2O [cytosol] + Mannotriose (beta-1,4) [extracellular space] => ADP [cytosol] + H+ [cytosol] + Mannotriose (beta-1,4) [cytosol] + Phosphate [cytosol]
   MetaNetX MNXR101398

57. D-mannose transport via PEP:Pyr PTS (MANpts)
   D-Mannose [extracellular space] + Phosphoenolpyruvate [cytosol] => D-Mannose 6-phosphate [cytosol] + Pyruvate [cytosol]
   Genes: k141_52_62
   MetaNetX MNXR101401

58. D-methionine transport via ABC system (METDabc)
   ATP [cytosol] + H2O [cytosol] + D-Methionine [extracellular space] => ADP [cytosol] + H+ [cytosol] + D-Methionine [cytosol] + Phosphate [cytosol]
   Genes: k141_27_202 or k141_48_68 or k141_65_56
   Rhea 29767, 29768; MetaNetX MNXR101472

59. L methionine S oxide transport via ABC system (METSabc)
   ATP [cytosol] + H2O [cytosol] + L Methionine S oxide [extracellular space] => ADP [cytosol] + H+ [cytosol] + L Methionine S oxide [cytosol] + Phosphate [cytosol]
   Genes: k141_27_202 or k141_65_56
   MetaNetX MNXR101482

60. L-methionine transport via ABC system (METabc)
   ATP [cytosol] + H2O [cytosol] + L-Methionine [extracellular space] => ADP [cytosol] + H+ [cytosol] + L-Methionine [cytosol] + Phosphate [cytosol]
   Genes: k141_27_202 or k141_46_130 or k141_48_121 or k141_48_68 or k141_65_56
   Rhea 29779, 29780; MetaNetX MNXR101489

61. Magnesium transport in/out via permease (no H+) (MGt5)
   Magnesium [cytosol] <=> Magnesium [extracellular space]
   Genes: k141_46_105 or k141_65_308 or k141_8_86
   Rhea 29827, 29828; MetaNetX MNXR101507

62. Mannitol transport via PEP:Pyr PTS (MNLpts)
   D-Mannitol [extracellular space] + Phosphoenolpyruvate [cytosol] => D-Mannitol 1-phosphate [cytosol] + Pyruvate [cytosol]
   Genes: k141_52_60 or (k141_52_60 and k141_52_62)
   MetaNetX MNXR101677

63. Methanesulfonate transport via ABC system (MSO3abc)
   ATP [cytosol] + H2O [cytosol] + Methanesulfonate [extracellular space] => ADP [cytosol] + H+ [cytosol] + Methanesulfonate [cytosol] + Phosphate [cytosol]
   Genes: k141_30_180
   MetaNetX MNXR101741

64. NADH: quinone oxidoreductas, NQR-type (NADHNQR)
   4 H+ [cytosol] + Sodium [cytosol] + NADH [cytosol] + Ubiquinone-8 [cytosol] => 3 H+ [periplasm] + Sodium [periplasm] + NAD+ [cytosol] + Ubiquinol-8 [cytosol]
   Genes: k141_27_47 and k141_27_48 and k141_27_49 and k141_27_51
   MetaNetX MNXR101878

65. Sodium proton antiporter (H:NA is 2) (NAt3_2)
   2 H+ [extracellular space] + Sodium [cytosol] => 2 H+ [cytosol] + Sodium [extracellular space]
   Genes: k141_48_151 or k141_62_42 or (k141_49_83 and k141_62_42)
   Rhea 29251, 29252; MetaNetX MNXR101915

66. Octadecanoate transport via proton symport (OCDCAt2pp)
   H+ [periplasm] + Octadecanoate (n-C18:0) [periplasm] => H+ [cytosol] + Octadecanoate (n-C18:0) [cytosol]
   MetaNetX MNXR102142

67. Octadecenoate transport via proton symport (OCDCEAt2pp)
   H+ [periplasm] + Octadecenoate (n-C18:1) [periplasm] => H+ [cytosol] + Octadecenoate (n-C18:1) [cytosol]
   MetaNetX MNXR102143

68. OXAt_1
   Oxalate [extracellular space] <=> Oxalate [cytosol]

69. Inorganic diphosphatase (sodium translocation) (PPANA)
   H2O [cytosol] + Sodium [cytosol] + Diphosphate [cytosol] => H+ [cytosol] + Sodium [extracellular space] + 2 Phosphate [cytosol]
   Genes: k141_27_46
   MetaNetX MNXR103072

70. Propanoyl phosphate transport (transport mechanism unknown - evidence from biolog data) (PPAP_Et)
   Propanoyl phosphate [extracellular space] <=> Propanoyl phosphate [cytosol]

71. L-proline transport via ABC system (PROabc)
   ATP [cytosol] + H2O [cytosol] + L-Proline [extracellular space] => ADP [cytosol] + H+ [cytosol] + Phosphate [cytosol] + L-Proline [cytosol]
   Genes: k141_35_88 or k141_46_130 or k141_48_121 or k141_66_110 or k141_8_19
   Rhea 29815, 29816; MetaNetX MNXR103210

72. Putrescine transport via ABC system (PTRCabc), EC 3.6.3.31
   ATP [cytosol] + H2O [cytosol] + Putrescine [extracellular space] => ADP [cytosol] + H+ [cytosol] + Phosphate [cytosol] + Putrescine [cytosol]
   Genes: k141_27_202 or k141_27_79 or k141_52_34 or k141_66_110
   Rhea 29995, 29996; MetaNetX MNXR103338

73. Raffinose transport in via proton symport (RAFFINt2)
   H+ [extracellular space] + Raffinose [extracellular space] => H+ [cytosol] + Raffinose [cytosol]
   MetaNetX MNXR103416

74. L-serine transport via ABC system (periplasm) (SERabcpp)
   ATP [cytosol] + H2O [cytosol] + L-Serine [periplasm] => ADP [cytosol] + H+ [cytosol] + Phosphate [cytosol] + L-Serine [cytosol]
   Genes: k141_8_19
   MetaNetX MNXR104351

75. Siderophore Mediated Iron Acquisition: Staphyloferrin B transport via ABC (SMIA2abc)
   ATP [cytosol] + H2O [cytosol] + Iron bound extracellular staphyloferrin A [extracellular space] => ADP [cytosol] + Fe2+ [cytosol] + H+ [cytosol] + Phosphate [cytosol] + Staphyloferrin A [cytosol]
   Genes: k141_48_260

76. Siderophore Mediated Iron Acquisition: Staphyloferrin A export (SMIA1Eabc)
   ATP [cytosol] + H2O [cytosol] + Staphyloferrin A [cytosol] => ADP [cytosol] + H+ [cytosol] + Phosphate [cytosol] + Staphyloferrin A [extracellular space]
   Genes: k141_48_260

77. Sulfate transport in via proton symport (SO4t2)
   H+ [extracellular space] + Sulfate [extracellular space] => H+ [cytosol] + Sulfate [cytosol]
   Genes: k141_62_55
   Rhea 28574, 28575; MetaNetX MNXR104466

78. Spermidine transport via ABC system (SPMDabc), EC 3.6.3.31
   ATP [cytosol] + H2O [cytosol] + Spermidine [extracellular space] => ADP [cytosol] + H+ [cytosol] + Phosphate [cytosol] + Spermidine [cytosol]
   Genes: k141_27_202 or k141_27_79
   Rhea 29999, 30000; MetaNetX MNXR104494

79. Sucrose transport via PEP:Pyr PTS (SUCpts)
   Phosphoenolpyruvate [cytosol] + Sucrose [extracellular space] => Pyruvate [cytosol] + Sucrose 6-phosphate [cytosol]
   Genes: k141_52_62
   MetaNetX MNXR104643

80. Sulfate transport via ABC system (SULabc), EC 3.6.3.25
   ATP [cytosol] + H2O [cytosol] + Sulfate [extracellular space] => ADP [cytosol] + H+ [cytosol] + Phosphate [cytosol] + Sulfate [cytosol]
   Genes: k141_27_202 or k141_48_121 or k141_62_55 or (k141_48_121 and k141_62_55)
   Rhea 10192, 10193; MetaNetX MNXR104655

81. D-tartrate transport (transport mechanism unknown - evidence from biolog data) (TARTR_D_Et)
   D-tartrate [extracellular space] <=> D-tartrate [cytosol]

82. Thiamine transport via ABC system (THMabc)
   ATP [cytosol] + H2O [cytosol] + Thiamin [extracellular space] => ADP [cytosol] + H+ [cytosol] + Phosphate [cytosol] + Thiamin [cytosol]
   Genes: k141_30_46
   MetaNetX MNXR138862

83. Trehalose transport via PEP:Pyr PTS (TREpts), EC 2.7.1.69
   Phosphoenolpyruvate [cytosol] + Trehalose [extracellular space] => Pyruvate [cytosol] + Alpha,alpha'-Trehalose 6-phosphate [cytosol]
   Genes: k141_52_62
   MetaNetX MNXR104931

84. Thiosulfate transport via ABC system (TSULabc), EC 3.6.3.25
   ATP [cytosol] + H2O [cytosol] + Thiosulfate [extracellular space] => ADP [cytosol] + H+ [cytosol] + Phosphate [cytosol] + Thiosulfate [cytosol]
   Genes: k141_48_121 and k141_62_55
   Rhea 29871, 29872; MetaNetX MNXR104964

85. L-valine transport via ABC system (VALabc)
   ATP [cytosol] + H2O [cytosol] + L-Valine [extracellular space] => ADP [cytosol] + H+ [cytosol] + Phosphate [cytosol] + L-Valine [cytosol]
   Genes: k141_46_130 or k141_48_121 or k141_8_19
   Rhea 29803, 29804; MetaNetX MNXR105187

86. Xylotriose ABC transport (XYL3abc)
   ATP [cytosol] + H2O [cytosol] + Xylotriose [extracellular space] => ADP [cytosol] + H+ [cytosol] + Phosphate [cytosol] + Xylotriose [cytosol]
   MetaNetX MNXR105250

87. Oligo-xylan ABC transport (XYLANabc)
   ATP [cytosol] + H2O [cytosol] + Xylan (4 backbone units, 1 glcur side chain) [extracellular space] => ADP [cytosol] + H+ [cytosol] + Phosphate [cytosol] + Xylan (4 backbone units, 1 glcur side chain) [cytosol]
   MetaNetX MNXR105251

88. Xylobiose ABC transport (XYLBabc)
   ATP [cytosol] + H2O [cytosol] + Xylobiose [extracellular space] => ADP [cytosol] + H+ [cytosol] + Phosphate [cytosol] + Xylobiose [cytosol]
   MetaNetX MNXR105252

89. D-xylose transport via ABC system (XYLabc)
   ATP [cytosol] + H2O [cytosol] + D-Xylose [extracellular space] => ADP [cytosol] + H+ [cytosol] + Phosphate [cytosol] + D-Xylose [cytosol]
   Genes: k141_65_56
   Rhea 29899, 29900; MetaNetX MNXR105268

90. D-xylose transport in via proton symport (XYLt2)
   H+ [extracellular space] + D-Xylose [extracellular space] => H+ [cytosol] + D-Xylose [cytosol]
   Genes: k141_37_19 or k141_48_410
   Rhea 28959, 28960; MetaNetX MNXR105271

91. Facilitated diffusion (r0963)
   Folate [extracellular space] => Folate [cytosol]
   MetaNetX MNXR105408

92. Acetoin transport via ABC system (ACTNabc)
   R Acetoin [extracellular space] + ATP [cytosol] + H2O [cytosol] => R Acetoin [cytosol] + ADP [cytosol] + H+ [cytosol] + Phosphate [cytosol]
   Genes: k141_46_130 or (k141_35_88 and k141_46_130 and k141_48_70)
   MetaNetX MNXR95424

93. Acetoin efflux  via ABC system (ACTNabc1)
   R Acetoin [cytosol] + ATP [cytosol] + H2O [cytosol] => R Acetoin [extracellular space] + ADP [cytosol] + H+ [cytosol] + Phosphate [cytosol]
   Genes: k141_35_88 and k141_46_130 and k141_48_70
   MetaNetX MNXR95425

94. Cobalt (Co+2) transport via diffusion (extracellular to cytoplasm) (COBALTt5)
   Co2+ [cytosol] <=> Co2+ [extracellular space]
   Genes: k141_46_105 or k141_65_308
   Rhea 28578, 28579; MetaNetX MNXR96821

95. Cobalt transport via ABC system (COabc)
   ATP [cytosol] + Co2+ [extracellular space] + H2O [cytosol] => ADP [cytosol] + Co2+ [cytosol] + H+ [cytosol] + Phosphate [cytosol]
   Genes: k141_30_180
   Rhea 32779, 32780; MetaNetX MNXR96862

96. Copper transport via ABC system (Cuabc), EC 3.6.3.4
   ATP [cytosol] + Copper [extracellular space] + H2O [cytosol] => ADP [cytosol] + Copper [cytosol] + H+ [cytosol] + Phosphate [cytosol]
   Genes: k141_48_417
   Rhea 10376, 10377; MetaNetX MNXR96952

97. Copper export via ATPase (Cut1), EC 3.6.3.4
   ATP [cytosol] + Copper [cytosol] + H2O [cytosol] => ADP [cytosol] + Copper [extracellular space] + H+ [cytosol] + Phosphate [cytosol]
   Genes: k141_35_93 or k141_48_417 or (k141_35_93 and k141_48_417)
   Rhea 10376, 10377; MetaNetX MNXR96950

98. Manganese transport via ABC system (MNabc), EC 3.6.3.35
   ATP [cytosol] + H2O [cytosol] + Manganese [extracellular space] => ADP [cytosol] + H+ [cytosol] + Manganese [cytosol] + Phosphate [cytosol]
   Genes: k141_30_23 or k141_36_16 or (k141_27_79 and k141_30_83) or (k141_27_79 and k141_30_24 and k141_30_83)
   Rhea 17365, 17366; MetaNetX MNXR101680

99. Mn2t
   2 H+ [extracellular space] + Manganese [cytosol] => 2 H+ [cytosol] + Manganese [extracellular space]
   Genes: k141_5_31

100. Manganese transport in via proton symport (MNt2)
   H+ [extracellular space] + Manganese [extracellular space] => H+ [cytosol] + Manganese [cytosol]
   Genes: k141_5_31
   Rhea 29007, 29008; MetaNetX MNXR101681

101. Molybdate transport via ABC system (MOBDabc), EC 3.6.3.29
   ATP [cytosol] + H2O [cytosol] + Molybdate [extracellular space] => ADP [cytosol] + H+ [cytosol] + Molybdate [cytosol] + Phosphate [cytosol]
   Genes: k141_48_121 or k141_48_343 or k141_5_38
   Rhea 22020, 22021; MetaNetX MNXR101689

102. T06232b (MOBDabc_rev), EC 3.6.3.29
   ATP [cytosol] + H2O [cytosol] + Molybdate [cytosol] => ADP [cytosol] + H+ [cytosol] + Molybdate [extracellular space] + Phosphate [cytosol]
   Genes: k141_5_38

103. Nickel transport via ABC system (NIabc), EC 3.6.3.24
   ATP [cytosol] + H2O [cytosol] + Nickel [extracellular space] => ADP [cytosol] + H+ [cytosol] + Nickel [cytosol] + Phosphate [cytosol]
   Genes: k141_48_68
   Rhea 15557, 15558; MetaNetX MNXR101959

104. Nickel transport in/out via permease(noH+) (NIt5)
   Nickel [cytosol] <=> Nickel [extracellular space]
   Genes: k141_46_105
   Rhea 29831, 29832; MetaNetX MNXR101958

105. Zinc transport out via antiport (ZN2t4)
   H+ [extracellular space] + Potassium [extracellular space] + Zinc [cytosol] => H+ [cytosol] + Potassium [cytosol] + Zinc [extracellular space]
   Genes: k141_35_34
   MetaNetX MNXR105279

106. Zinc transport via ABC system (ZNabc), EC 3.6.3.5
   ATP [cytosol] + H2O [cytosol] + Zinc [extracellular space] => ADP [cytosol] + H+ [cytosol] + Phosphate [cytosol] + Zinc [cytosol]
   Genes: k141_30_23 or k141_30_83 or (k141_30_23 and k141_30_83) or (k141_27_79 and k141_30_24 and k141_30_83)
   Rhea 29795, 29796; MetaNetX MNXR105281

Genes: k141_52_62, k141_46_130, k141_35_88, k141_48_70, k141_48_121, k141_8_19, k141_48_410, k141_48_68, k141_49_12, k141_35_93, k141_48_417, k141_35_34, k141_46_62, k141_66_110, k141_46_105, k141_65_308, k141_30_180, k141_27_202, k141_66_45, k141_48_382, k141_30_149, k141_48_260, k141_52_44, k141_30_23, k141_48_259, k141_48_215, k141_27_169, k141_30_209, k141_37_19, k141_30_77, k141_65_56, k141_66_118, k141_66_114, k141_48_418, k141_48_416, k141_49_83, k141_8_86, k141_52_60, k141_36_16, k141_27_79, k141_30_83, k141_30_24, k141_5_31, k141_48_343, k141_5_38, k141_27_47, k141_27_48, k141_27_49, k141_27_51, k141_48_151, k141_62_42, k141_27_46, k141_52_34, k141_62_55, k141_30_46